One subsystem of AGORA2 Enterococcus faecalis DS5, a genome-scale metabolic model of Enterococcus faecalis DS5, version 2.01: 5 reactions and 6 genes.

- CMP-N-acetyl-beta-neuraminate(2-) + ganglioside GM1 <-> CMP + GD1b + proton in the cytosol. GD1b synthase, encoded by EFEG_RS09760.
- N-Acetyl-D-galactosaminyl-1,4-beta-N-acetylneuraminyl-2,3-alpha-D- galactosyl-1,4-beta-D-glucosylceramide + CMP-N-acetyl-beta-neuraminate(2-) <-> CMP + GD2 + proton in the cytosol. GD2 synthase, encoded by EFEG_RS09760.
- CMP-N-acetyl-beta-neuraminate(2-) + GT1a <-> CMP + GQ1 + proton in the cytosol. GQ1 synthase, encoded by EFEG_RS09760.
- CMP-N-acetyl-beta-neuraminate(2-) + N-acetylneuraminosyl-D-galactosyl-N-acetyl-D-galactosaminyl-(N-acetylneuraminosyl)-D-galactosyl-D-glucosylceramide dianion <-> CMP + GT1b + proton in the cytosol. GT1b synthase, encoded by EFEG_RS09760.
- GT1b + Water -> N-acetylneuraminate + GD1b in the cytosol. Sialidase, Cytosol (Neu2), encoded by EFEG_RS18055 or WP_002391620.1 or EFEG_RS19535 or EFEG_RS18080 or EFEG_RS09945. MetaNetX MNXR85310.

Subsystem: O-glycan degradation